One subsystem of SRR9220358.asm1 (Gibbons-Lab/2021_microbiome_course_data), a genome-scale metabolic model of an organism or community that the file does not name: 9 reactions and 10 genes.
The model file names no subsystems; reactions are grouped by the subsystem or pathway that their identifiers have in BiGG, VMH, KEGG or MetaCyc, so a group may be only a fragment of its pathway.

reaction | equation | compartment | EC | gene rule | PMID
Anthranilate synthase 2 | Chorismate + Ammonium -> Anthranilate + H2O + H+ + Pyruvate | cytosol | 4.1.3.27 | k141_20_161 or k141_76_157 or (k141_20_161 and k141_76_157) or (k141_76_157 and k141_76_158) | -
Prephenate transaminase | L-Glutamate + H+ + Prephenate <-> L-Arogenate + 2-Oxoglutarate | cytosol | - | k141_70_91 | -
L-Arogenate hydro-lyase | L-Arogenate -> CO2 + H2O + L-Phenylalanine | cytosol | 4.2.1.51, 4.2.1.91 | k141_68_336 | -
Phenylalanine racemase | L-Phenylalanine <-> D-phenylalanine + 2 H+ | cytosol | - | - | -
HPH4CL | 4-Hydroxyphenylacetate + H+ -> CO2 + 4-methylphenol | cytosol | - | k141_52_98 and k141_76_781 | -
Quinate dehydrogenase  pyrroloquinoline quinone | Pyrroloquinoline-quinone + Quinate <-> 3-Dehydroquinate + Reduced pyrroloquinoline-quinone | cytosol | 1.1.5.8, 1.1.99.25 | k141_119_13 | -
Quinate dehydrogenase  NADP | NADP+ + Quinate <-> 3-Dehydroquinate + H+ + NADPH | cytosol | - | k141_107_59 | -
QSDH | Pyrroloquinoline-quinone + Shikimate <-> 3-Dehydroshikimate + Reduced pyrroloquinoline-quinone | cytosol | - | k141_119_13 | -
SKDH_1 | 3-Dehydroshikimate + H+ + NADH -> NAD+ + Shikimate | cytosol | - | k141_79_151 | -

Subsystem: Phenylalanine, tyrosine and tryptophan biosynthesis